One subsystem of AGORA2 Campylobacter jejuni subsp jejuni 110 21, a genome-scale metabolic model of Campylobacter jejuni subsp jejuni 110 21, version 2.01: 21 reactions and 25 genes.

1. Methyltransferase, EC 2.1.1.-
   5 Methyltetrahydropteroyltri L glutamate + S-Adenosyl-L-homocysteine + proton ⇌ S-Adenosyl-L-methionine + Tetrahydropteroyltri L glutamate  (cytosol)
   Genes: WP_002858088.1 or CJE3_RS03570
   MetaNetX MNXR29256

2. S-adenosyl-L-methionine:S-adenosyl-L-methionine 3-amino-3-carboxypropyltransferase
   3 S-Adenosyl-L-methionine ⇌ 3 5-Methylthioadenosine + 4 proton + Nicotianamine  (cytosol)
   Genes: CJE3_RS01785

3. homoserine O-trans-acetylase, EC 2.3.1.31
   Acetyl-CoA + L-homoserine ⇌ O-Acetyl-L-homoserine + Coenzyme A  (cytosol)
   Genes: 889214.3.821.peg
   MetaNetX MNXR3046

4. O-acetylhomoserine (thiol)-lyase, EC 2.5.1.49
   O-Acetyl-L-homoserine + Hydrogen sulfide → Acetate + proton + L-homocysteine  (cytosol)
   Genes: 889214.3.822.peg
   MetaNetX MNXR30666

5. O-Acetyl-L-homoserine acetate-lyase, EC 2.5.1.49
   O-Acetyl-L-homoserine + Reduced thioredoxin + thiosulfate(2-) ⇌ Acetate + proton + L-homocysteine + Sulfite + Oxidized thioredoxin  (cytosol)
   Genes: CJE3_RS04355
   MetaNetX MNXR93985

6. cysteine synthase (Thiosulfate), EC 2.5.1.47
   O-Acetyl-L-serine + Reduced thioredoxin + thiosulfate(2-) ⇌ Acetate + L-cysteine + proton + Sulfite + Oxidized thioredoxin  (cytosol)
   Genes: CJE3_RS01785
   MetaNetX MNXR82091

7. Cysteine Desulfhydrase, EC 4.4.1.1
   L-cysteine + Water → Hydrogen sulfide + Ammonium + Pyruvate  (cytosol)
   Genes: WP_002858365.1 or CJE3_RS07625 or CJE3_RS07630
   MetaNetX MNXR82085

8. cysteine synthase, EC 2.5.1.47
   O-Acetyl-L-serine + Hydrogen sulfide → Acetate + L-cysteine + proton  (cytosol)
   Genes: 889214.3.1338_5.peg
   MetaNetX MNXR30965

9. O-succinylhomoserine lyase (H2S), irreversible, EC 4.2.99.9
   Hydrogen sulfide + O-Succinyl-L-homoserine → proton + L-homocysteine + Succinate  (cytosol)
   Genes: CJE3_RS04355
   MetaNetX MNXR32404

10. Cystathionine Beta-Synthase, EC 4.2.1.22
   L-homocysteine + L-serine → L-cystathionine + Water  (cytosol)
   Genes: 889214.3.1338_5.peg
   Rhea 10115; KEGG R01290; MetaNetX MNXR97019

11. cystathionine b-lyase, EC 4.4.1.8
   L-cystathionine + Water → L-homocysteine + Ammonium + Pyruvate  (cytosol)
   Genes: 889214.3.161_18.peg or 889214.3.162_18.peg
   MetaNetX MNXR93712

12. 5 methyltetrahydropteroyltriglutamate homocysteine S methyltransferase, EC 2.1.1.14
   5 Methyltetrahydropteroyltri L glutamate + L-homocysteine → L-methionine + Tetrahydropteroyltri L glutamate  (cytosol)
   Genes: 889214.3.981_18.peg
   MetaNetX MNXR7613

13. Methionine Adenosyltransferase, EC 2.5.1.6
   ATP + Water + L-methionine → S-Adenosyl-L-methionine + hydrogenphosphate + Diphosphate  (cytosol)
   Genes: CJE3_RS07890
   Rhea 21083; KEGG R00177; MetaNetX MNXR101407

14. L-methionine-S-oxide reductase, reversible, EC 1.8.4.13, 1.8.4.14
   L-Methionine Sulfoxide + Reduced thioredoxin ⇌ Water + L-methionine + Oxidized thioredoxin  (cytosol)
   Genes: CJE3_RS06160
   MetaNetX MNXR83306

15. 3-Mercaptopyruvate:Cyanide Sulfurtransferase, EC 2.8.1.2
   3-mercaptopyruvate + Sulfite → Pyruvate + thiosulfate(2-)  (cytosol)
   Genes: WP_002851400.1 or CJE3_RS04575
   Rhea 21743; KEGG R03105

16. 3-Mercaptolactate:NAD+ Oxidoreductase, EC 1.1.1.27
   3-Mercaptolactate + Nicotinamide adenine dinucleotide ⇌ proton + 3-mercaptopyruvate + Nicotinamide adenine dinucleotide - reduced  (cytosol)
   Genes: WP_002916444.1 or CJE3_RS01035
   MetaNetX MNXR69411

17. 3-Mercaptopyruvate Sulfurtransferase, EC 2.8.1.2
   hydrogen cyanide + 3-mercaptopyruvate → proton + Pyruvate + thiocyanate  (cytosol)
   Genes: CJE3_RS04575 or WP_002851400.1
   KEGG R03106; MetaNetX MNXR101422

18. S-ribosylhomocysteine cleavage enzyme, EC 4.4.1.21
   S-Ribosyl-L-homocysteine → 4,5-dihydroxy-2,3-pentanedione + L-homocysteine  (cytosol)
   Genes: WP_002857890.1 or CJE3_RS03585
   MetaNetX MNXR4623

19. Serine acetyltransferase (EC 2.3.1.30)
   Acetyl-CoA + L-serine → O-Acetyl-L-serine + Coenzyme A  (cytosol)
   Genes: 889214.3.1556_1.peg
   MetaNetX MNXR4808

20. Sulfate reductase, EC 1.8.2.1
   2 Ferrocytochrome C + 2 proton + sulfate → 2 Ferricytochrome c + Water + Sulfite  (cytosol)
   Genes: WP_002859467.1
   MetaNetX MNXR69925

21. L-Serine Ammonia-Lyase Ec:4.3.1.17
   L-serine → Ammonium + Pyruvate  (cytosol)
   Genes: WP_002851484.1 or (CJE3_RS02305 and CJE3_RS02305)
   MetaNetX MNXR84190

Subsystem: Methionine and cysteine metabolism